AGORA2 Salmonella enterica subsp enterica serovar Agona str 32 A 00: Nucleotide sugar metabolism
Organism: Salmonella enterica subsp enterica serovar Agona str 32 A 00
6 reactions and 14 genes.

- D-Glucose 1-phosphate + GTP + H+ -> GDP-glucose + Diphosphate in the cytosol. GTP:alpha-D-glucose-1-phosphate guanylyltransferase, encoded by SA32_RS14835 or WP_000011576.1.
- CDP-3,6-dideoxy-D-glucose <-> CDP-3,6-dideoxy-D-mannose in the cytosol. CDP-3,6-dideoxy-D-glucose 2-epimerase, encoded by SA32_RS21620.
- ADP + D-Glucose 1-phosphate + H+ <-> ADP alpha-D-glucoside(2-) + phosphate in the cytosol. ADP:glucose-1-phosphate adenylyltransferase, encoded by WP_001092269.1.
- dTTP + D-Glucose 1-phosphate + H+ -> dTDP-glucose(2-) + Diphosphate in the cytosol. Glucose-1-Phosphate Thymidylyltransferase (EC 2.7.7.24), encoded by SA32_RS16135 or WP_000857531.1 or SA32_RS21635 or WP_000676080.1.
- dTDP-glucose(2-) -> dTDP-4-dehydro-6-deoxy-alpha-D-glucose(2-) + H2O in the cytosol. DTDPglucose 4, 6-Dehydratase (EC 4.2.1.46), encoded by SA32_RS16125 or SA32_RS21630 or WP_000822143.1 or WP_000697849.1.
- ATP + alpha-D-Ribose 5-phosphate <-> ADP + H+ + D-Ribose 1,5-bisphosphate in the cytosol. ATP:D-ribose-5-phosphate 1-phosphotransferase, encoded by SA32_RS14465 or WP_000068097.1.